One subsystem of Generated by homology with MetaCyc database (JunGeng/Microbiota-D3), a genome-scale metabolic model of Ruminococcus bromii: 11 reactions and 12 genes.

1. glucokinase;alpha-D-glucopyranose 6-kinase;ATP:D-glucose 6-phosphotransferase;hexokinase, EC 2.7.1.1, 2.7.1.2
   ATP + D-Glucose -> ADP + D-glucose-6-phosphate + H+  (system)
   Genes: WP_092975129.1

2. phosphohexose isomerase;phosphoglucose isomerase;glucose-6-phosphate isomerase;Glucose-6-phosphate isomerase;glucose 6-phosphate isomerase, EC 5.3.1.9
   D-glucose-6-phosphate <-> beta-D-fructofuranose 6-phosphate  (system)
   Genes: WP_092976013.1

3. glyceraldehyde-3-phosphate dehydrogenase;NAD-dependent glyceraldehyde-3-phosphate dehydrogenase;NAD+-dependent glyceraldehyde-3-phosphate dehydrogenase;glyceraldehyde 3-phosphate dehydrogenase, EC 1.2.1.12
   D-glyceraldehyde 3-phosphate + NAD+ + phosphate <-> 3-phospho-D-glyceroyl-phosphate + NADH + H+  (system)
   Genes: WP_092977873.1

4. phosphoglycerate kinase;3-phosphoglycerate kinase, EC 2.7.2.3
   ATP + 3-phospho-D-glycerate <-> ADP + 3-phospho-D-glyceroyl-phosphate  (system)
   Genes: WP_092973851.1

5. acetate kinase, EC 2.7.2.1
   acetate + ATP <-> acetyl phosphate + ADP  (system)
   Genes: WP_092978235.1

6. 2,3-bisphosphoglycerate-independent phosphoglycerate mutase;2,3-bisphosphoglycerate-dependent phosphoglycerate mutase;cofactor-independent phosphoglycerate mutase, EC 5.4.2.12
   2-phospho-D-glycerate <-> 3-phospho-D-glycerate  (system)
   Genes: WP_092973747.1 or WP_092973842.1

7. enolase;phosphoglycerate enolase;phosphopyruvate hydratase, EC 4.2.1.11
   2-phospho-D-glycerate <-> phosphoenolpyruvate + H2O  (system)
   Genes: WP_092974938.1

8. pyruvate kinase, EC 2.7.1.40
   ADP + phosphoenolpyruvate + H+ -> ATP + pyruvate  (system)
   Genes: WP_092978010.1

9. transketolase;sedoheptulose-7-phosphate:D-glyceraldehyde-3-phosphate glycoaldehyde transferase, EC 2.2.1.1
   Sedoheptulose7-phosphate + D-glyceraldehyde 3-phosphate <-> ribose-5-phosphate + D-xylulose 5-phosphate  (system)
   Genes: WP_092975270.1

10. ribose-5-phosphate isomerase;ribose-5-phosphate isomerase A;ribose 5-phosphate isomerase, EC 5.3.1.6
   ribose-5-phosphate <-> D-ribulose 5-phosphate  (system)
   Genes: WP_092974471.1

11. ribulose-phosphate 3-epimerase;ribulose phosphate 3-epimerase;pentose-5-phosphate 3-epimerase, EC 5.1.3.1
   D-ribulose 5-phosphate <-> D-xylulose 5-phosphate  (system)
   Genes: WP_092977954.1

Genes: WP_092975129.1, WP_092977873.1, WP_092978235.1, WP_092973747.1, WP_092973842.1, WP_092974938.1, WP_092975270.1, WP_092977954.1, WP_092974471.1, WP_092973851.1, WP_092976013.1, WP_092978010.1

Subsystem: Bifidobacterium shunt